One subsystem of Path2Models BMID000000142001, a genome-scale metabolic model of Vulcanisaeta moutnovskia (strain 768-28): 3 reactions and 9 genes.
The model assigns no subsystems; reactions are grouped by the KEGG pathway of their KEGG reaction, so a group may be only a fragment of its pathway. Arrows are two-way because the pipeline did not curate directions.

reaction | equation | compartment | EC | gene rule | PMID
L-Glutamine amidohydrolase | H2O + L-glutamine zwitterion ⇌ NH4(+) + L-glutamate | intracellular | 1.4.1.13, 1.4.7.1, 3.5.1.2, 3.5.1.38, 4.3.3.6, 6.3.5.4, 6.3.5.5 | VMUT_RS08100 [VMUT_1570] or MetaCyc_GHEG_1308_MONOMER or MetaCyc_GHEG_1574_MONOMER or MetaCyc_GHEG_1575_MONOMER | -
L-glutamate:NAD+ oxidoreductase (deaminating) | H2O + NAD(+) + L-glutamate ⇌ H(+) + NADH(2-) + NH4(+) + 2-oxoglutarate | intracellular | 1.4.1.2, 1.4.1.3, 1.4.1.4 | VMUT_RS01480 [VMUT_0279] or VMUT_RS00025 [VMUT_0004] or VMUT_RS00905 [VMUT_0173] or VMUT_RS04020 [VMUT_0778] or VMUT_RS07955 [VMUT_1541] | -
L-Glutamate:NADP+ oxidoreductase (deaminating) | H2O + NADP(+) + L-glutamate ⇌ H(+) + NH4(+) + 2-oxoglutarate + NADPH | intracellular | 1.4.1.13, 1.4.1.2, 1.4.1.3, 1.4.1.4 | VMUT_RS01480 [VMUT_0279] or VMUT_RS00025 [VMUT_0004] or VMUT_RS00905 [VMUT_0173] or VMUT_RS04020 [VMUT_0778] or VMUT_RS07955 [VMUT_1541] | -

Genes: VMUT_RS01480, VMUT_RS00025, VMUT_RS00905, VMUT_RS04020, VMUT_RS07955, VMUT_RS08100, MetaCyc_GHEG_1308_MONOMER, MetaCyc_GHEG_1574_MONOMER, MetaCyc_GHEG_1575_MONOMER

Subsystem: D-Glutamine and D-glutamate metabolism